One subsystem of Path2Models BMID000000140939, a genome-scale metabolic model of Lactobacillus johnsonii (strain CNCM I-12250 / La1 / NCC 533): 14 reactions and 19 genes.
The model assigns no subsystems; reactions are grouped by the KEGG pathway of their KEGG reaction, so a group may be only a fragment of its pathway. Arrows are two-way because the pipeline did not curate directions.

1. acetyl-CoA:acetoacetyl-CoA C-acetyltransferase (thioester-hydrolysing, carboxymethyl-forming), EC 2.3.3.10, 4.1.3.5
   H(+) + CoA + (3S)-3-hydroxy-3-methylglutaryl-CoA(5-) <=> acetoacetyl-CoA(4-) + H2O + acetyl-CoA(4-)  (intracellular)
   Genes: LJ1607

2. Acetyl-CoA:acetyl-CoA C-acetyltransferase, EC 2.3.1.16, 2.3.1.9
   CoA + acetoacetyl-CoA(4-) <=> 2 acetyl-CoA(4-)  (intracellular)
   Genes: LJ1609

3. 1-Deoxy-D-xylulose-5-phosphate pyruvate-lyase (carboxylating), EC 2.2.1.7
   H(+) + pyruvate + D-glyceraldehyde 3-phosphate <=> CO(2) + 1-deoxy-D-xylulose 5-phosphate(2-)  (intracellular)
   Genes: LJ0406 or MetaCyc_GJN3_427_MONOMER

4. ATP:(R)-5-diphosphomevalonate carboxy-lyase (adding ATP; isopentenyl-diphosphate-forming), EC 4.1.1.33
   H(+) + CO(2) + ADP + Isopentenyl diphosphate + phosphate <=> ATP + (R)-Mevalonate-5-diphosphate  (intracellular)
   Genes: LJ1206 or MetaCyc_GJN3_1070_MONOMER

5. ATP:(R)-5-phosphomevalonate phosphotransferase, EC 2.7.4.2
   (R)-Mevalonate-5-diphosphate + ADP <=> H(+) + ATP + (R)-5-phosphonatomevalonate(3-)  (intracellular)
   Genes: LJ1207 or MetaCyc_GJN3_1071_MONOMER

6. ATP:(R)-mevalonate 5-phosphotransferase, EC 2.7.1.36
   H(+) + (R)-5-phosphonatomevalonate(3-) + ADP <=> ATP + (R)-mevalonate  (intracellular)
   Genes: LJ1205 or MetaCyc_GJN3_1069_MONOMER or MetaCyc_GJN3_1071_MONOMER

7. (R)-Mevalonate:NAD+ oxidoreductase (CoA-acetylating), EC 1.1.1.88
   2 H(+) + 2 NADH(2-) + (3S)-3-hydroxy-3-methylglutaryl-CoA(5-) <=> CoA + (R)-mevalonate + 2 NAD(+)  (intracellular)
   Genes: LJ1608 or MetaCyc_GJN3_1424_MONOMER

8. (R)-Mevalonate:NADP+ oxidoreductase (CoA acylating), EC 1.1.1.34
   2 H(+) + (3S)-3-hydroxy-3-methylglutaryl-CoA(5-) + 2 NADPH <=> CoA + (R)-mevalonate + 2 NADP(+)  (intracellular)
   Genes: LJ1608 or MetaCyc_GJN3_1424_MONOMER

9. Isopentenyl-diphosphate delta3-delta2-isomerase, EC 5.3.3.2
   Dimethylallyl diphosphate <=> Isopentenyl diphosphate  (intracellular)
   Genes: LJ1208 or MetaCyc_GJN3_1072_MONOMER

10. GPPSYN-RXN, EC 2.5.1.1, 2.5.1.10, 2.5.1.29
   Dimethylallyl diphosphate + Isopentenyl diphosphate <=> Geranyl diphosphate + diphosphate(3-)  (intracellular)
   Genes: LJ1547 or MetaCyc_GJN3_1360_MONOMER

11. Geranyl-diphosphate:isopentenyl-diphosphate geranyltrans-transferase, EC 2.5.1.1, 2.5.1.10, 2.5.1.29
   Geranyl diphosphate + Isopentenyl diphosphate <=> diphosphate(3-) + Farnesyl diphosphate  (intracellular)
   Genes: LJ1547 or MetaCyc_GJN3_1360_MONOMER

12. (2E,6E)-farnesyl-diphosphate:isopentenyl-diphosphate cistransferase (adding 8 isopentenyl units), EC 2.5.1.31
   Farnesyl diphosphate + 8 Isopentenyl diphosphate <=> 8 diphosphate(3-) + Undecaprenyl diphosphate  (intracellular)
   Genes: LJ1496 or MetaCyc_GJN3_1309_MONOMER

13. trans,trans-Farnesyl-diphosphate:isopentenyl-diphosphate farnesyltranstransferase, EC 2.5.1.29
   Farnesyl diphosphate + Isopentenyl diphosphate <=> diphosphate(3-) + Geranylgeranyl diphosphate  (intracellular)
   Genes: LJ1547

14. (2E,6E)-farnesyl-diphosphate:isopentenyl-diphosphate farnesyltranstransferase (adding 4 isopentenyl units), EC 2.5.1.30
   Farnesyl diphosphate + 4 Isopentenyl diphosphate <=> 4 diphosphate(3-) + all-trans-Heptaprenyl diphosphate  (intracellular)
   Genes: LJ0408

Subsystem: Terpenoid backbone biosynthesis